Cardiolipin Biosynthesis CL(i-15:0/18:2(9Z,11Z)/i-22:0/25:0) (SMP0703265)

Organism: Rattus norvegicus
Category: Metabolite Pathway / Metabolic
Propagated by homology from SMP0242469

Summary:
Cardiolipin (CL) is an important component of the inner mitochondrial membrane where it constitutes about 20% of the total lipid composition. It is essential for the optimal function of numerous enzymes that are involved in mitochondrial energy metabolism (Wikipedia). Cardiolipin biosynthesis occurs mainly in the mitochondria, but there also exists an alternative synthesis route for CDP-diacylglycerol that takes place in the endoplasmic reticulum. This second route may supplement this pathway. All membrane-localized enzymes are coloured dark green in the image. First, dihydroxyacetone phosphate (or glycerone phosphate) from glycolysis is used by the cytosolic enzyme glycerol-3-phosphate dehydrogenase [NAD(+)] to synthesize sn-glycerol 3-phosphate. Second, the mitochondrial outer membrane enzyme glycerol-3-phosphate acyltransferase esterifies an acyl-group to the sn-1 position of sn-glycerol 3-phosphate to form 1-acyl-sn-glycerol 3-phosphate (lysophosphatidic acid or LPA). Third, the enzyme 1-acyl-sn-glycerol-3-phosphate acyltransferase converts LPA into phosphatidic acid (PA or 1,2-diacyl-sn-glycerol 3-phosphate) by esterifying an acyl-group to the sn-2 position of the glycerol backbone. PA is then transferred to the inner mitochondrial membrane to continue cardiolipin synthesis. Fourth, magnesium-dependent phosphatidate cytidylyltransferase catalyzes the conversion of PA into CDP-diacylglycerol. Fifth, CDP-diacylglycerol--glycerol-3-phosphate 3-phosphatidyltransferase synthesizes phosphatidylglycerophosphate (PGP). Sixth, phosphatidylglycerophosphatase and protein-tyrosine phosphatase dephosphorylates PGP to form phosphatidylglycerol (PG). Last, cardiolipin synthase catalyzes the synthesis of cardiolipin by transferring a phosphatidyl group from a second CDP-diacylglycerol to PG. It requires a divalent metal cation cofactor.

References:
PMID 15057822, PMID 22673903, PMID 15489334, PMID 15632090